One subsystem of blankName (saracardoso/Metabolic_Models), a genome-scale metabolic model of Homo sapiens: 3 reactions and 2 genes.

1. MAR08613
   2 aquacob(III)alamin + NADH -> 2 cob(II)alamin + H+ + 2 H2O + NAD+  (cytosol)
   Rhea 24474, 24472; KEGG R00097; MetaNetX MNXR96475

2. MAR08615, EC 2.5.1.17
   cob(II)alamin + NADH <-> cob(I)alamin + H+ + NAD+  (mitochondria)
   Genes: MMAB or MMAA
   KEGG R01492; MetaNetX MNXR106387

3. MAR08616, EC 2.5.1.17
   ATP + cob(I)alamin + H+ <-> cobamide-coenzyme + triphosphate  (mitochondria)
   Genes: MMAB or MMAA
   KEGG R01492; MetaNetX MNXR96476

Genes: MMAB, MMAA

Subsystem: Vitamin B12 metabolism